KBase model GCF_001620305.1: Reactions with no subsystem (part 1 of 2)
Organism: Rhodococcoides fascians D188
236 reactions and 254 genes.

1. palmitoyl-lipoteichoic acid synthesis (n=24), linked, glucose substituted (rxn10298_c0), EC 2.4.1.52
   24 UDP-glucose + Palmitoyllipoteichoic acid (n=24), linked, unsubstituted ⇌ 24 UDP + Palmitoyllipoteichoic acid (n=24), linked, glucose substituted  (cytosol)
   Genes: A3L23_RS24650 and A3L23_RS05375

2. FACOAL160(ISO) (rxn05250_c0), EC 6.2.1.3
   ATP + CoA + fa6 → PPi + AMP + fa6coa  (cytosol)
   Genes: A3L23_RS20465 and A3L23_RS07805 and A3L23_RS20525 and A3L23_RS04630 and A3L23_RS16755 and A3L23_RS02030 and A3L23_RS15290 and A3L23_RS05035 and A3L23_RS04095 and A3L23_RS14590 and A3L23_RS02625 and A3L23_RS25270 and A3L23_RS15205 and A3L23_RS15620 and A3L23_RS01410 and A3L23_RS17415 and A3L23_RS19320 and A3L23_RS04905 and A3L23_RS10455 and A3L23_RS10745 and A3L23_RS16440

3. isohexadecanoyl-1-acylglycerol-3-phosphate O-acyltransferase (rxn10219_c0), EC 2.3.1.51
   fa6coa + 1-isohexadecanoyl-sn-glycerol 3-phosphate → CoA + H+ + 1,2-diisohexadecanoyl-sn-glycerol 3-phosphate  (cytosol)
   Genes: A3L23_RS23475 and A3L23_RS09875 and A3L23_RS07555 and A3L23_RS19350 and A3L23_RS22670

4. isohexadecanoyl-phosphatidate cytidylyltransferase (rxn10225_c0), EC 2.7.7.41
   CTP + 1,2-diisohexadecanoyl-sn-glycerol 3-phosphate ⇌ PPi + H+ + CDP-1,2-diisohexadecanoylglycerol  (cytosol)
   Genes: A3L23_RS23005

5. isohexadecanoyl-CDPdiacylglycerol-serine O-phosphatidyltransferase (rxn10231_c0), EC 2.7.8.8
   L-Serine + CDP-1,2-diisohexadecanoylglycerol → CMP + 2 H+ + Diisohexadecanoylphosphatidylserine  (cytosol)
   Genes: A3L23_RS13250

6. isohexadecanoyl-phosphatidylserine decarboxylase (rxn10237_c0), EC 4.1.1.65
   2 H+ + Diisohexadecanoylphosphatidylserine ⇌ CO2 + Diisohexadecanoylphosphatidylethanolamine  (cytosol)
   Genes: A3L23_RS14325 and A3L23_RS13255

7. isohexadecanoyl-CDPdiacylglycerol:sn-glycerol-3-phosphate 3-phosphatidyltransferase (rxn10264_c0), EC 2.7.8.5
   Glycerol-3-phosphate + CDP-1,2-diisohexadecanoylglycerol ⇌ CMP + Diisohexadecanoylphosphatidylglycerophosphate  (cytosol)
   Genes: A3L23_RS21835 and A3L23_RS22410 and A3L23_RS20560

8. isohexadecanoyl-glycerol-3-phosphate O-acyltransferase (rxn10210_c0), EC 2.3.1.15
   Glycerol-3-phosphate + fa6coa → CoA + 1-isohexadecanoyl-sn-glycerol 3-phosphate  (cytosol)
   Genes: A3L23_RS07550

9. 14-methyl-pentadecanoyl-ACP:[acyl-carrier-protein] transferase (rxn05456_c0), EC 2.3.1.0
   CoA + 2 H+ + 14-methyl-pentadecanoyl-ACP ⇌ fa6coa + ACP  (cytosol)
   Genes: A3L23_RS14445 and A3L23_RS18920

10. [Acyl-carrier-protein] acetyltransferase (rxn05457_c0)
   CoA + Myristoyl-ACP ⇌ Myristoyl-CoA + ACP  (cytosol)
   Genes: A3L23_RS14445 and A3L23_RS18920

11. myristoyl-glycerol-3-phosphate O-acyltransferase (rxn10203_c0), EC 2.3.1.15
   Glycerol-3-phosphate + Myristoyl-CoA → CoA + 1-tetradecanoyl-sn-glycerol 3-phosphate  (cytosol)
   Genes: A3L23_RS07550

12. myristoyl-1-acylglycerol-3-phosphate O-acyltransferase (rxn10212_c0), EC 2.3.1.51
   H+ + Myristoyl-CoA + 1-tetradecanoyl-sn-glycerol 3-phosphate → CoA + 1,2-ditetradecanoyl-sn-glycerol 3-phosphate  (cytosol)
   Genes: A3L23_RS23475 and A3L23_RS07555 and A3L23_RS09875 and A3L23_RS19350 and A3L23_RS22670

13. stearyl-ACP:[acyl-carrier-protein] transferase (rxn05459_c0), EC 2.3.1.3
   CoA + H+ + Octodecanoyl-ACP ⇌ strcoa + ACP  (cytosol)
   Genes: A3L23_RS14445 and A3L23_RS18920

14. stearoyl-1-acylglycerol-3-phosphate O-acyltransferase (rxn10213_c0), EC 2.3.1.51
   H+ + strcoa + 1-octadecanoyl-sn-glycerol 3-phosphate → CoA + 1,2-dioctadecanoyl-sn-glycerol 3-phosphate  (cytosol)
   Genes: A3L23_RS23475 and A3L23_RS07555 and A3L23_RS09875 and A3L23_RS19350 and A3L23_RS22670

15. 13-methyl-tetra-decanoyl-ACP:[acyl-carrier-protein] transferase (rxn05453_c0), EC 2.3.1.0
   CoA + 2 H+ + 13-methyl-tetra-decanoyl-ACP ⇌ fa3coa + ACP  (cytosol)
   Genes: A3L23_RS14445 and A3L23_RS18920

16. isopentadecanoyl-glycerol-3-phosphate O-acyltransferase (rxn10208_c0), EC 2.3.1.15
   Glycerol-3-phosphate + fa3coa → CoA + 1-isopentadecanoyl-sn-glycerol 3-phosphate  (cytosol)
   Genes: A3L23_RS07550

17. isopentadecanoyl-1-acylglycerol-3-phosphate O-acyltransferase (rxn10217_c0), EC 2.3.1.51
   fa3coa + 1-isopentadecanoyl-sn-glycerol 3-phosphate → CoA + H+ + 1,2-diisopentadecanoyl-sn-glycerol 3-phosphate  (cytosol)
   Genes: A3L23_RS23475 and A3L23_RS07555 and A3L23_RS09875 and A3L23_RS19350 and A3L23_RS22670

18. isopentadecanoyl-phosphatidate cytidylyltransferase (rxn10223_c0), EC 2.7.7.41
   CTP + 1,2-diisopentadecanoyl-sn-glycerol 3-phosphate ⇌ PPi + H+ + CDP-1,2-diisopentadecanoylglycerol  (cytosol)
   Genes: A3L23_RS23005

19. isopentadecanoyl-CDPdiacylglycerol:sn-glycerol-3-phosphate 3-phosphatidyltransferase (rxn10262_c0), EC 2.7.8.5
   Glycerol-3-phosphate + CDP-1,2-diisopentadecanoylglycerol ⇌ CMP + Diisopentadecanoylphosphatidylglycerophosphate  (cytosol)
   Genes: A3L23_RS21835 and A3L23_RS22410 and A3L23_RS20560

20. isopentadecanoyl-CDPdiacylglycerol-serine O-phosphatidyltransferase (rxn10229_c0), EC 2.7.8.8
   L-Serine + CDP-1,2-diisopentadecanoylglycerol → CMP + 2 H+ + Diisopentadecanoylphosphatidylserine  (cytosol)
   Genes: A3L23_RS13250

21. isopentadecanoyl-phosphatidylserine decarboxylase (rxn10235_c0), EC 4.1.1.65
   2 H+ + Diisopentadecanoylphosphatidylserine ⇌ CO2 + Diisopentadecanoylphosphatidylethanolamine  (cytosol)
   Genes: A3L23_RS14325 and A3L23_RS13255

22. 2-methylbutanoyl-CoA:[acyl-carrier-protein] transferase (rxn05358_c0), EC 2.3.1.0
   2-Methylbutyryl-CoA + ACP ⇌ CoA + H+ + 2-methylbutyryl-ACP  (cytosol)
   Genes: A3L23_RS14445 and A3L23_RS18920

23. 4-methyl-3-oxo-hexanoyl-ACP:malonyl-[acyl-carrier-protein] C-acyltransferase (decarboxylating) (rxn05359_c0), EC 2.3.1.0
   Malonyl-acyl-carrierprotein- + 2-methylbutyryl-ACP → CO2 + ACP + 4-methyl-3-oxo-hexanoyl-ACP  (cytosol)
   Genes: A3L23_RS02060 and A3L23_RS09155 and A3L23_RS18910

24. 2-methylpropionyl-CoA:[acyl-carrier-protein] transferase (rxn05408_c0), EC 2.3.1.0
   Isobutyryl-CoA + ACP ⇌ CoA + H+ + isobutyryl-ACP  (cytosol)
   Genes: A3L23_RS14445 and A3L23_RS18920

25. 2-methylpropionyl-ACP:malonyl-[acyl-carrier-protein] C-acyltransferase (decarboxylating) (rxn05409_c0), EC 2.3.1.0
   Malonyl-acyl-carrierprotein- + isobutyryl-ACP → CO2 + ACP + 4-methyl-3-oxo-pentanoyl-ACP  (cytosol)
   Genes: A3L23_RS02060 and A3L23_RS09155 and A3L23_RS18910

26. 14-methyl-hexa-decanoyl-ACP:[acyl-carrier-protein] transferase (rxn05452_c0), EC 2.3.1.0
   CoA + 2 H+ + 14-methyl-hexa-decanoyl-ACP ⇌ fa12coa + ACP  (cytosol)
   Genes: A3L23_RS14445 and A3L23_RS18920

27. anteisoheptadecanoyl-1-acylglycerol-3-phosphate O-acyltransferase (rxn10215_c0), EC 2.3.1.51
   fa12coa + 1-anteisoheptadecanoyl-sn-glycerol 3-phosphate → CoA + H+ + 1,2-dianteisoheptadecanoyl-sn-glycerol 3-phosphate  (cytosol)
   Genes: A3L23_RS23475 and A3L23_RS07555 and A3L23_RS09875 and A3L23_RS19350 and A3L23_RS22670

28. anteisoheptadecanoyl-phosphatidate cytidylyltransferase (rxn10221_c0), EC 2.7.7.41
   CTP + 1,2-dianteisoheptadecanoyl-sn-glycerol 3-phosphate ⇌ PPi + H+ + CDP-1,2-dianteisoheptadecanoylglycerol  (cytosol)
   Genes: A3L23_RS23005

29. anteisoheptadecanoyl-CDPdiacylglycerol-serine O-phosphatidyltransferase (rxn10227_c0), EC 2.7.8.8
   L-Serine + CDP-1,2-dianteisoheptadecanoylglycerol → CMP + 2 H+ + Dianteisoheptadecanoylphosphatidylserine  (cytosol)
   Genes: A3L23_RS13250

30. anteisoheptadecanoyl-phosphatidylserine decarboxylase (rxn10233_c0), EC 4.1.1.65
   2 H+ + Dianteisoheptadecanoylphosphatidylserine ⇌ CO2 + Dianteisoheptadecanoylphosphatidylethanolamine  (cytosol)
   Genes: A3L23_RS14325 and A3L23_RS13255

31. GramNegativeBiomass auto biomass (bio1_biomass)
   35.5403 H2O + 40.1102 ATP + 0.00309647 NAD + 0.00309647 NADP + 0.00309647 CoA + 0.00309647 FAD + 0.00309647 Pyridoxal phosphate + 0.00309647 S-Adenosyl-L-methionine + 0.219088 L-Glutamate + 0.00309647 Heme + 0.00309647 Mn2+ + 0.50987 Glycine + 0.00309647 Zn2+ + 0.427934 L-Alanine + 0.135407 GTP + 0.285438 L-Lysine + 0.200831 L-Aspartate + 0.00309647 GSH + 0.00309647 Sulfate + 0.246697 L-Arginine + 0.0841036 CTP + 0.219088 L-Glutamine + 0.179456 L-Serine + 0.00309647 TPP + 0.00309647 Cu2+ + 0.127801 L-Methionine + 0.0908319 UTP + 0.00309647 Ca2+ + 0.0472019 L-Tryptophan + 0.154519 L-Phenylalanine + 0.120677 L-Tyrosine + 0.0761465 L-Cysteine + 0.00309647 Tetrahydrofolate + 0.00309647 Cl- + 0.375389 L-Leucine + 0.0113409 dATP + 0.00309647 Putrescine + 0.0792636 L-Histidine + 0.184355 L-Proline + 0.200831 L-Asparagine + 0.00309647 Co2+ + 0.352233 L-Valine + 0.211073 L-Threonine + 0.00309647 Calomide + 0.00309647 10-Formyltetrahydrofolate + 0.00309647 K+ + 0.00309647 Riboflavin + 0.0206956 dGTP + 0.00309647 Mg + 0.00309647 Spermidine + 0.241799 L-Isoleucine + 0.00309647 5-Methyltetrahydrofolate + 0.0206956 dCTP + 0.0113409 TTP + 0.00309647 Siroheme + 0.0250106 Bactoprenyl diphosphate + 0.00309647 Fe2+ + 0.00309647 fe3 + 0.00309647 ACP + 0.00309647 2-Demethylmenaquinone 8 + 0.0250106 core oligosaccharide lipid A + 0.00309647 Menaquinone 8 + 0.010648 phosphatidylethanolamine dioctadecanoyl + 0.010648 Phosphatidylglycerol dioctadecanoyl + 0.00309647 Ubiquinone-8 + 0.0250106 Peptidoglycan polymer (n subunits) + 0.010648 Diisoheptadecanoylphosphatidylethanolamine + 0.010648 Dianteisoheptadecanoylphosphatidylethanolamine + 0.010648 Diisoheptadecanoylphosphatidylglycerol + 0.010648 Dianteisoheptadecanoylphosphatidylglycerol + 0.010648 Stearoylcardiolipin (B. subtilis) + 0.010648 Isoheptadecanoylcardiolipin (B. subtilis) + 0.010648 Anteisoheptadecanoylcardiolipin (B. subtilis) + Protein biosynthesis + DNA replication + RNA transcription → 40 ADP + 39.9969 Phosphate + 0.484591 PPi + 40 H+ + 0.00309647 Dimethylbenzimidazole + 0.00309647 Cobinamide + Biomass + 0.00309647 apo-ACP + 0.0250106 Peptidoglycan polymer (n-1 subunits)  (cytosol)

32. Peptidoglycan subunit synthesis (rxn10199_c0)
   Undecaprenyl-diphospho-N-acetylmuramoyl--N-acetylglucosamine-L-ala-D-glu-meso-2-6-diaminopimeloyl-D-ala-D-ala + Peptidoglycan polymer (n-1 subunits) ⇌ Bactoprenyl diphosphate + Peptidoglycan polymer (n subunits)  (cytosol)
   Genes: A3L23_RS11760 and A3L23_RS08605

33. anteisoheptadecanoyl-CDPdiacylglycerol:sn-glycerol-3-phosphate 3-phosphatidyltransferase (rxn10260_c0), EC 2.7.8.5
   Glycerol-3-phosphate + CDP-1,2-dianteisoheptadecanoylglycerol ⇌ CMP + Dianteisoheptadecanoylphosphatidylglycerophosphate  (cytosol)
   Genes: A3L23_RS21835 and A3L23_RS20560 and A3L23_RS22410

34. anteisoheptadecanoyl-Phosphatidylglycerophosphate phosphohydrolase (rxn10266_c0), EC 3.1.3.27
   H2O + Dianteisoheptadecanoylphosphatidylglycerophosphate → Phosphate + H+ + Dianteisoheptadecanoylphosphatidylglycerol  (cytosol)

35. anteisoheptadecanoyl-cardiolipin synthase (rxn10338_c0)
   2 Dianteisoheptadecanoylphosphatidylglycerol → Glycerol + Anteisoheptadecanoylcardiolipin (B. subtilis)  (cytosol)

36. anteisoheptadecanoyl-glycerol-3-phosphate O-acyltransferase (rxn10206_c0), EC 2.3.1.15
   Glycerol-3-phosphate + fa12coa → CoA + 1-anteisoheptadecanoyl-sn-glycerol 3-phosphate  (cytosol)
   Genes: A3L23_RS07550

37. 12-methyl-tetra-decanoyl-ACP:[acyl-carrier-protein] transferase (rxn05451_c0), EC 2.3.1.0
   CoA + 2 H+ + 12-methyl-tetra-decanoyl-ACP ⇌ fa4coa + ACP  (cytosol)
   Genes: A3L23_RS14445 and A3L23_RS18920

38. anteisopentadecanoyl-glycerol-3-phosphate O-acyltransferase (rxn10209_c0), EC 2.3.1.15
   Glycerol-3-phosphate + fa4coa → CoA + 1-anteisopentadecanoyl-sn-glycerol 3-phosphate  (cytosol)
   Genes: A3L23_RS07550

39. anteisopentadecanoyl-1-acylglycerol-3-phosphate O-acyltransferase (rxn10218_c0), EC 2.3.1.51
   fa4coa + 1-anteisopentadecanoyl-sn-glycerol 3-phosphate → CoA + H+ + 1,2-dianteisopentadecanoyl-sn-glycerol 3-phosphate  (cytosol)
   Genes: A3L23_RS23475 and A3L23_RS09875 and A3L23_RS07555 and A3L23_RS19350 and A3L23_RS22670

40. anteisopentadecanoyl-phosphatidate cytidylyltransferase (rxn10224_c0), EC 2.7.7.41
   CTP + 1,2-dianteisopentadecanoyl-sn-glycerol 3-phosphate ⇌ PPi + H+ + CDP-1,2-dianteisopentadecanoylglycerol  (cytosol)
   Genes: A3L23_RS23005

41. anteisopentadecanoyl-CDPdiacylglycerol-serine O-phosphatidyltransferase (rxn10230_c0), EC 2.7.8.8
   L-Serine + CDP-1,2-dianteisopentadecanoylglycerol → CMP + 2 H+ + Dianteisopentadecanoylphosphatidylserine  (cytosol)
   Genes: A3L23_RS13250

42. anteisopentadecanoyl-phosphatidylserine decarboxylase (rxn10236_c0), EC 4.1.1.65
   2 H+ + Dianteisopentadecanoylphosphatidylserine ⇌ CO2 + Dianteisopentadecanoylphosphatidylethanolamine  (cytosol)
   Genes: A3L23_RS14325 and A3L23_RS13255

43. anteisopentadecanoyl-CDPdiacylglycerol:sn-glycerol-3-phosphate 3-phosphatidyltransferase (rxn10263_c0), EC 2.7.8.5
   Glycerol-3-phosphate + CDP-1,2-dianteisopentadecanoylglycerol ⇌ CMP + Dianteisopentadecanoylphosphatidylglycerophosphate  (cytosol)
   Genes: A3L23_RS20560 and A3L23_RS22410 and A3L23_RS21835

44. 12-methyl-tridecanoyl-ACP:[acyl-carrier-protein] transferase (rxn05455_c0), EC 2.3.1.0
   CoA + 2 H+ + 12-methyl-tridecanoyl-ACP ⇌ fa1coa + ACP  (cytosol)
   Genes: A3L23_RS14445 and A3L23_RS18920

45. isotetradecanoyl-1-acylglycerol-3-phosphate O-acyltransferase (rxn10216_c0), EC 2.3.1.51
   fa1coa + 1-isotetradecanoyl-sn-glycerol 3-phosphate → CoA + H+ + 1,2-diisotetradecanoyl-sn-glycerol 3-phosphate  (cytosol)
   Genes: A3L23_RS23475 and A3L23_RS07555 and A3L23_RS09875 and A3L23_RS19350 and A3L23_RS22670

46. isotetradecanoyl-phosphatidate cytidylyltransferase (rxn10222_c0), EC 2.7.7.41
   CTP + 1,2-diisotetradecanoyl-sn-glycerol 3-phosphate ⇌ PPi + H+ + CDP-1,2-diisotetradecanoylglycerol  (cytosol)
   Genes: A3L23_RS23005

47. isotetradecanoyl-CDPdiacylglycerol-serine O-phosphatidyltransferase (rxn10228_c0), EC 2.7.8.8
   L-Serine + CDP-1,2-diisotetradecanoylglycerol → CMP + 2 H+ + Diisotetradecanoylphosphatidylserine  (cytosol)
   Genes: A3L23_RS13250

48. isotetradecanoyl-phosphatidylserine decarboxylase (rxn10234_c0), EC 4.1.1.65
   2 H+ + Diisotetradecanoylphosphatidylserine ⇌ CO2 + Diisotetradecanoylphosphatidylethanolamine  (cytosol)
   Genes: A3L23_RS14325 and A3L23_RS13255

49. isotetradecanoyl-CDPdiacylglycerol:sn-glycerol-3-phosphate 3-phosphatidyltransferase (rxn10261_c0), EC 2.7.8.5
   Glycerol-3-phosphate + CDP-1,2-diisotetradecanoylglycerol ⇌ CMP + Diisotetradecanoylphosphatidylglycerophosphate  (cytosol)
   Genes: A3L23_RS20560 and A3L23_RS22410 and A3L23_RS21835

50. isotetradecanoyl-glycerol-3-phosphate O-acyltransferase (rxn10207_c0), EC 2.3.1.15
   Glycerol-3-phosphate + fa1coa → CoA + 1-isotetradecanoyl-sn-glycerol 3-phosphate  (cytosol)
   Genes: A3L23_RS07550

51. 15-methyl-hexa-decanoyl-ACP:[acyl-carrier-protein] transferase (rxn05454_c0), EC 2.3.1.0
   CoA + 2 H+ + 15-methyl-hexa-decanoyl-ACP ⇌ fa11coa + ACP  (cytosol)
   Genes: A3L23_RS14445 and A3L23_RS18920

52. isoheptadecanoyl-glycerol-3-phosphate O-acyltransferase (rxn10205_c0), EC 2.3.1.15
   Glycerol-3-phosphate + fa11coa → CoA + 1-isoheptadecanoyl-sn-glycerol 3-phosphate  (cytosol)
   Genes: A3L23_RS07550

53. isoheptadecanoyl-1-acylglycerol-3-phosphate O-acyltransferase (rxn10214_c0), EC 2.3.1.51
   fa11coa + 1-isoheptadecanoyl-sn-glycerol 3-phosphate → CoA + H+ + 1,2-diisoheptadecanoyl-sn-glycerol 3-phosphate  (cytosol)
   Genes: A3L23_RS23475 and A3L23_RS07555 and A3L23_RS09875 and A3L23_RS19350 and A3L23_RS22670

54. isoheptadecanoyl-phosphatidate cytidylyltransferase (rxn10220_c0), EC 2.7.7.41
   CTP + 1,2-diisoheptadecanoyl-sn-glycerol 3-phosphate ⇌ PPi + H+ + CDP-1,2-diisoheptadecanoylglycerol  (cytosol)
   Genes: A3L23_RS23005

55. isoheptadecanoyl-CDPdiacylglycerol-serine O-phosphatidyltransferase (rxn10226_c0), EC 2.7.8.8
   L-Serine + CDP-1,2-diisoheptadecanoylglycerol → CMP + 2 H+ + Diisoheptadecanoylphosphatidylserine  (cytosol)
   Genes: A3L23_RS13250

56. isoheptadecanoyl-phosphatidylserine decarboxylase (rxn10232_c0), EC 4.1.1.65
   2 H+ + Diisoheptadecanoylphosphatidylserine ⇌ CO2 + Diisoheptadecanoylphosphatidylethanolamine  (cytosol)
   Genes: A3L23_RS14325 and A3L23_RS13255

57. isoheptadecanoyl-CDPdiacylglycerol:sn-glycerol-3-phosphate 3-phosphatidyltransferase (rxn10259_c0), EC 2.7.8.5
   Glycerol-3-phosphate + CDP-1,2-diisoheptadecanoylglycerol ⇌ CMP + Diisoheptadecanoylphosphatidylglycerophosphate  (cytosol)
   Genes: A3L23_RS20560 and A3L23_RS22410 and A3L23_RS21835

58. isoheptadecanoyl-Phosphatidylglycerophosphate phosphohydrolase (rxn10265_c0), EC 3.1.3.27
   H2O + Diisoheptadecanoylphosphatidylglycerophosphate → Phosphate + H+ + Diisoheptadecanoylphosphatidylglycerol  (cytosol)

59. isoheptadecanoyl-cardiolipin synthase (rxn10337_c0)
   2 Diisoheptadecanoylphosphatidylglycerol → Glycerol + Isoheptadecanoylcardiolipin (B. subtilis)  (cytosol)

60. 3-methylbutanoyl-CoA:[acyl-carrier-protein] transferase (rxn05383_c0), EC 2.3.1.0
   Isovaleryl-CoA + ACP ⇌ CoA + H+ + isovaleryl-ACP  (cytosol)
   Genes: A3L23_RS14445 and A3L23_RS18920

61. 3-methylbutanoyl-ACP:malonyl-[acyl-carrier-protein] C-acyltransferase (decarboxylating) (rxn05384_c0), EC 2.3.1.0
   Malonyl-acyl-carrierprotein- + isovaleryl-ACP → CO2 + ACP + 5-methyl-3-oxo-hexanoyl-ACP  (cytosol)
   Genes: A3L23_RS02060 and A3L23_RS09155 and A3L23_RS18910

62. [Acyl-carrier-protein] acetyltransferase (rxn12933_c0)
   Lauroyl-CoA + ACP → CoA + Dodecanoyl-ACP  (cytosol)

63. 5-methyl-3-oxo-hexanoyl-ACP:NADP+ oxidoreductase (rxn05385_c0), EC 1.1.1.0
   NADPH + H+ + 5-methyl-3-oxo-hexanoyl-ACP ⇌ NADP + 5-methyl-3-hydroxy-hexanoyl-ACP  (cytosol)
   Genes: A3L23_RS05950 and A3L23_RS04940 and A3L23_RS02200 and A3L23_RS21295 and A3L23_RS15805 and A3L23_RS11730 and A3L23_RS07310 and A3L23_RS05080 and A3L23_RS21340 and A3L23_RS06805 and A3L23_RS07305 and A3L23_RS16710 and A3L23_RS00820 and A3L23_RS16730 and A3L23_RS07910 and A3L23_RS04645

64. 5-methyl-3-hydroxy-hexanoyl-ACP hydro-lyase (rxn05386_c0), EC 4.2.1.0
   5-methyl-3-hydroxy-hexanoyl-ACP → H2O + 5-methyl-trans-hex-2-enoyl-ACP  (cytosol)

65. 5-methyl-trans-hex-2-enoyl-ACP:NADP+ oxidoreductase (A-specific) (rxn05387_c0), EC 1.3.1.0
   NADPH + H+ + 5-methyl-trans-hex-2-enoyl-ACP → NADP + 5-methyl-hexanoyl-ACP  (cytosol)
   Genes: A3L23_RS00795 and A3L23_RS14955

66. 5-methyl-hexanoyl-ACP:malonyl-[acyl-carrier-protein] C-acyltransferase (decarboxylating) (rxn05388_c0), EC 2.3.1.0
   Malonyl-acyl-carrierprotein- + 5-methyl-hexanoyl-ACP → CO2 + ACP + 7-methyl-3-oxo-octanoyl-ACP  (cytosol)
   Genes: A3L23_RS02060 and A3L23_RS09155 and A3L23_RS18910

67. 7-methyl-3-oxo-octanoyl-ACP:NADP+ oxidoreductase (rxn05389_c0), EC 1.1.1.0
   NADPH + H+ + 7-methyl-3-oxo-octanoyl-ACP ⇌ NADP + 7-methyl-3-hydroxy-octanoyl-ACP  (cytosol)
   Genes: A3L23_RS05950 and A3L23_RS04940 and A3L23_RS02200 and A3L23_RS21295 and A3L23_RS07310 and A3L23_RS11730 and A3L23_RS15805 and A3L23_RS05080 and A3L23_RS21340 and A3L23_RS06805 and A3L23_RS07305 and A3L23_RS16710 and A3L23_RS00820 and A3L23_RS16730 and A3L23_RS07910 and A3L23_RS04645

68. 7-methyl-3-hydroxy-octanoyl-ACP hydro-lyase (rxn05390_c0), EC 4.2.1.0
   7-methyl-3-hydroxy-octanoyl-ACP → H2O + 7-methyl-trans-oct-2-enoyl-ACP  (cytosol)

69. 7-methyl-trans-oct-2-enoyl-ACP:NAD+ oxidoreductase (A-specific) (rxn05440_c0), EC 1.3.1.0
   NADH + H+ + 7-methyl-trans-oct-2-enoyl-ACP → NAD + 7-methyl-octanoyl-ACP  (cytosol)
   Genes: A3L23_RS21290

70. 7-methyl-octanoyl-ACP:malonyl-[acyl-carrier-protein] C-acyltransferase (decarboxylating) (rxn05392_c0), EC 2.3.1.0
   Malonyl-acyl-carrierprotein- + 7-methyl-octanoyl-ACP → CO2 + ACP + 9-methyl-3-oxo-decanoyl-ACP  (cytosol)
   Genes: A3L23_RS02060 and A3L23_RS09155 and A3L23_RS18910

71. 9-methyl-3-oxo-decanoyl-ACP:NADP+ oxidoreductase (rxn05393_c0), EC 1.1.1.0
   NADPH + H+ + 9-methyl-3-oxo-decanoyl-ACP ⇌ NADP + 9-methyl-3-hydroxy-decanoyl-ACP  (cytosol)
   Genes: A3L23_RS05950 and A3L23_RS04940 and A3L23_RS02200 and A3L23_RS21295 and A3L23_RS07310 and A3L23_RS11730 and A3L23_RS15805 and A3L23_RS05080 and A3L23_RS21340 and A3L23_RS06805 and A3L23_RS07305 and A3L23_RS16710 and A3L23_RS00820 and A3L23_RS16730 and A3L23_RS07910 and A3L23_RS04645

72. 9-methyl-3-hydroxy-decanoyl-ACP hydro-lyase (rxn05394_c0), EC 4.2.1.0
   9-methyl-3-hydroxy-decanoyl-ACP → H2O + 9-methyl-trans-dec-2-enoyl-ACP  (cytosol)

73. 9-methyl-trans-dec-2-enoyl-ACP:NAD+ oxidoreductase (A-specific) (rxn05441_c0), EC 1.3.1.0
   NADH + H+ + 9-methyl-trans-dec-2-enoyl-ACP → NAD + 9-methyl-decanoyl-ACP  (cytosol)
   Genes: A3L23_RS21290

74. 9-methyl-decanoyl-ACP:malonyl-[acyl-carrier-protein] C-acyltransferase (decarboxylating) (rxn05396_c0), EC 2.3.1.0
   Malonyl-acyl-carrierprotein- + 9-methyl-decanoyl-ACP → CO2 + ACP + 11-methyl-3-oxo-dodecanoyl-ACP  (cytosol)
   Genes: A3L23_RS02060 and A3L23_RS09155 and A3L23_RS18910

75. 11-methyl-3-oxo-dodecanoyl-ACP:NADP+ oxidoreductase (rxn05397_c0), EC 1.1.1.0
   NADPH + H+ + 11-methyl-3-oxo-dodecanoyl-ACP ⇌ NADP + 11-methyl-3-hydroxy-dodecanoyl-ACP  (cytosol)
   Genes: A3L23_RS05950 and A3L23_RS04940 and A3L23_RS02200 and A3L23_RS21295 and A3L23_RS15805 and A3L23_RS11730 and A3L23_RS07310 and A3L23_RS05080 and A3L23_RS21340 and A3L23_RS06805 and A3L23_RS07305 and A3L23_RS16710 and A3L23_RS00820 and A3L23_RS16730 and A3L23_RS07910 and A3L23_RS04645

76. 11-methyl-3-hydroxy-dodecanoyl-ACP hydro-lyase (rxn05398_c0), EC 4.2.1.0
   11-methyl-3-hydroxy-dodecanoyl-ACP → H2O + 11-methyl-trans-dodec-2-enoyl-ACP  (cytosol)

77. 11-methyl-trans-dodec-2-enoyl-ACP:NAD+ oxidoreductase (A-specific) (rxn05442_c0), EC 1.3.1.0
   NADH + H+ + 11-methyl-trans-dodec-2-enoyl-ACP → NAD + 11-methyl-dodecanoyl-ACP  (cytosol)
   Genes: A3L23_RS21290

78. 11-methyl-dodecanoyl-ACP:malonyl-[acyl-carrier-protein] C-acyltransferase (decarboxylating) (rxn05400_c0), EC 2.3.1.0
   Malonyl-acyl-carrierprotein- + 11-methyl-dodecanoyl-ACP → CO2 + ACP + 13-methyl-3-oxo-tetra-decanoyl-ACP  (cytosol)
   Genes: A3L23_RS02060 and A3L23_RS09155 and A3L23_RS18910

79. 13-methyl-3-oxo-tetra-decanoyl-ACP:NADP+ oxidoreductase (rxn05401_c0), EC 1.1.1.0
   NADPH + H+ + 13-methyl-3-oxo-tetra-decanoyl-ACP ⇌ NADP + 13-methyl-3-hydroxy-tetra-decanoyl-ACP  (cytosol)
   Genes: A3L23_RS05950 and A3L23_RS04940 and A3L23_RS02200 and A3L23_RS21295 and A3L23_RS07310 and A3L23_RS11730 and A3L23_RS15805 and A3L23_RS05080 and A3L23_RS21340 and A3L23_RS06805 and A3L23_RS07305 and A3L23_RS16710 and A3L23_RS00820 and A3L23_RS16730 and A3L23_RS07910 and A3L23_RS04645

80. 13-methyl-3-hydroxy-tetra-decanoyl-ACP hydro-lyase (rxn05402_c0), EC 4.2.1.0
   13-methyl-3-hydroxy-tetra-decanoyl-ACP → H2O + 13-methyl-trans-tetra-dec-2-enoyl-ACP  (cytosol)

81. 13-methyl-trans-tetra-dec-2-enoyl-ACP:NAD+ oxidoreductase (A-specific) (rxn05443_c0), EC 1.3.1.0
   NADH + H+ + 13-methyl-trans-tetra-dec-2-enoyl-ACP → NAD + 13-methyl-tetra-decanoyl-ACP  (cytosol)
   Genes: A3L23_RS21290

82. 13-methyl-tetra-decanoyl-ACP:malonyl-[acyl-carrier-protein] C-acyltransferase (decarboxylating) (rxn05404_c0), EC 2.3.1.0
   Malonyl-acyl-carrierprotein- + 13-methyl-tetra-decanoyl-ACP → CO2 + ACP + 15-methyl-3-oxo-hexa-decanoyl-ACP  (cytosol)
   Genes: A3L23_RS02060 and A3L23_RS09155 and A3L23_RS18910

83. 15-methyl-3-oxo-hexa-decanoyl-ACP:NADP+ oxidoreductase (rxn05405_c0), EC 1.1.1.0
   NADPH + H+ + 15-methyl-3-oxo-hexa-decanoyl-ACP ⇌ NADP + 15-methyl-3-hydroxy-hexa-decanoyl-ACP  (cytosol)
   Genes: A3L23_RS05950 and A3L23_RS04940 and A3L23_RS02200 and A3L23_RS21295 and A3L23_RS07310 and A3L23_RS11730 and A3L23_RS15805 and A3L23_RS05080 and A3L23_RS21340 and A3L23_RS06805 and A3L23_RS07305 and A3L23_RS16710 and A3L23_RS00820 and A3L23_RS16730 and A3L23_RS07910 and A3L23_RS04645

84. 15-methyl-3-hydroxy-hexa-decanoyl-ACP hydro-lyase (rxn05406_c0), EC 4.2.1.0
   15-methyl-3-hydroxy-hexa-decanoyl-ACP → H2O + 15-methyl-trans-hexa-dec-2-enoyl-ACP  (cytosol)

85. 15-methyl-trans-hexa-dec-2-enoyl-ACP:NADP+ oxidoreductase (A-specific) (rxn05407_c0), EC 1.3.1.0
   NADPH + H+ + 15-methyl-trans-hexa-dec-2-enoyl-ACP → NADP + 15-methyl-hexa-decanoyl-ACP  (cytosol)
   Genes: A3L23_RS00795 and A3L23_RS14955

86. 15-methyl-trans-hexa-dec-2-enoyl-ACP:NAD+ oxidoreductase (A-specific) (rxn05444_c0), EC 1.3.1.0
   NADH + H+ + 15-methyl-trans-hexa-dec-2-enoyl-ACP → NAD + 15-methyl-hexa-decanoyl-ACP  (cytosol)
   Genes: A3L23_RS21290

87. 13-methyl-trans-tetra-dec-2-enoyl-ACP:NADP+ oxidoreductase (A-specific) (rxn05403_c0), EC 1.3.1.0
   NADPH + H+ + 13-methyl-trans-tetra-dec-2-enoyl-ACP → NADP + 13-methyl-tetra-decanoyl-ACP  (cytosol)
   Genes: A3L23_RS00795 and A3L23_RS14955

88. 11-methyl-trans-dodec-2-enoyl-ACP:NADP+ oxidoreductase (A-specific) (rxn05399_c0), EC 1.3.1.0
   NADPH + H+ + 11-methyl-trans-dodec-2-enoyl-ACP → NADP + 11-methyl-dodecanoyl-ACP  (cytosol)
   Genes: A3L23_RS00795 and A3L23_RS14955

89. 9-methyl-trans-dec-2-enoyl-ACP:NADP+ oxidoreductase (A-specific) (rxn05395_c0), EC 1.3.1.0
   NADPH + H+ + 9-methyl-trans-dec-2-enoyl-ACP → NADP + 9-methyl-decanoyl-ACP  (cytosol)
   Genes: A3L23_RS00795 and A3L23_RS14955

90. 7-methyl-trans-oct-2-enoyl-ACP:NADP+ oxidoreductase (A-specific) (rxn05391_c0), EC 1.3.1.0
   NADPH + H+ + 7-methyl-trans-oct-2-enoyl-ACP → NADP + 7-methyl-octanoyl-ACP  (cytosol)
   Genes: A3L23_RS00795 and A3L23_RS14955

91. 5-methyl-trans-hex-2-enoyl-ACP:NAD+ oxidoreductase (A-specific) (rxn05439_c0), EC 1.3.1.0
   NADH + H+ + 5-methyl-trans-hex-2-enoyl-ACP → NAD + 5-methyl-hexanoyl-ACP  (cytosol)
   Genes: A3L23_RS21290

92. 4-methyl-3-oxo-pentanoyl-ACP:NADP+ oxidoreductase (rxn05410_c0), EC 1.1.1.0
   NADPH + H+ + 4-methyl-3-oxo-pentanoyl-ACP ⇌ NADP + 4-methyl-3-hydroxy-pentanoyl-ACP  (cytosol)
   Genes: A3L23_RS05950 and A3L23_RS04940 and A3L23_RS02200 and A3L23_RS21295 and A3L23_RS07310 and A3L23_RS11730 and A3L23_RS15805 and A3L23_RS05080 and A3L23_RS21340 and A3L23_RS06805 and A3L23_RS07305 and A3L23_RS16710 and A3L23_RS00820 and A3L23_RS16730 and A3L23_RS07910 and A3L23_RS04645

93. 4-methyl-3-oxo-hexanoyl-ACP:NADP+ oxidoreductase (rxn05360_c0), EC 1.1.1.0
   NADPH + H+ + 4-methyl-3-oxo-hexanoyl-ACP ⇌ NADP + 4-methyl-3-hydroxy-hexanoyl-ACP  (cytosol)
   Genes: A3L23_RS05950 and A3L23_RS04940 and A3L23_RS02200 and A3L23_RS21295 and A3L23_RS15805 and A3L23_RS11730 and A3L23_RS07310 and A3L23_RS05080 and A3L23_RS21340 and A3L23_RS06805 and A3L23_RS07305 and A3L23_RS16710 and A3L23_RS00820 and A3L23_RS16730 and A3L23_RS07910 and A3L23_RS04645

94. 4-methyl-3-hydroxy-hexanoyl-ACP hydro-lyase (rxn05361_c0), EC 4.2.1.0
   4-methyl-3-hydroxy-hexanoyl-ACP → H2O + 4-methyl-trans-hex-2-enoyl-ACP  (cytosol)

95. 4-methyl-trans-hex-2-enoyl-ACP:NADP+ oxidoreductase (A-specific) (rxn05362_c0), EC 1.3.1.0
   NADPH + H+ + 4-methyl-trans-hex-2-enoyl-ACP → NADP + 4-methyl-hexanoyl-ACP  (cytosol)
   Genes: A3L23_RS00795 and A3L23_RS14955

96. 4-methyl-hexanoyl-ACP:malonyl-[acyl-carrier-protein] C-acyltransferase (decarboxylating) (rxn05363_c0), EC 2.3.1.0
   Malonyl-acyl-carrierprotein- + 4-methyl-hexanoyl-ACP → CO2 + ACP + 6-methyl-3-oxo-octanoyl-ACP  (cytosol)
   Genes: A3L23_RS02060 and A3L23_RS09155 and A3L23_RS18910

97. 6-methyl-3-oxo-octanoyl-ACP:NADP+ oxidoreductase (rxn05364_c0), EC 1.1.1.0
   NADPH + H+ + 6-methyl-3-oxo-octanoyl-ACP ⇌ NADP + 6-methyl-3-hydroxy-octanoyl-ACP  (cytosol)
   Genes: A3L23_RS05950 and A3L23_RS04940 and A3L23_RS02200 and A3L23_RS21295 and A3L23_RS15805 and A3L23_RS11730 and A3L23_RS07310 and A3L23_RS05080 and A3L23_RS21340 and A3L23_RS06805 and A3L23_RS07305 and A3L23_RS16710 and A3L23_RS00820 and A3L23_RS16730 and A3L23_RS07910 and A3L23_RS04645

98. 6-methyl-3-hydroxy-octanoyl-ACP hydro-lyase (rxn05365_c0), EC 4.2.1.0
   6-methyl-3-hydroxy-octanoyl-ACP → H2O + 6-methyl-trans-oct-2-enoyl-ACP  (cytosol)

99. 6-methyl-trans-oct-2-enoyl-ACP:NAD+ oxidoreductase (A-specific) (rxn05434_c0), EC 1.3.1.0
   NADH + H+ + 6-methyl-trans-oct-2-enoyl-ACP → NAD + 6-methyl-octanoyl-ACP  (cytosol)
   Genes: A3L23_RS21290

100. 6-methyl-octanoyl-ACP:malonyl-[acyl-carrier-protein] C-acyltransferase (decarboxylating) (rxn05367_c0), EC 2.3.1.0
   Malonyl-acyl-carrierprotein- + 6-methyl-octanoyl-ACP → CO2 + ACP + 8-methyl-3-oxo-decanoyl-ACP  (cytosol)
   Genes: A3L23_RS02060 and A3L23_RS09155 and A3L23_RS18910

101. 8-methyl-3-oxo-decanoyl-ACP:NADP+ oxidoreductase (rxn05368_c0), EC 1.1.1.0
   NADPH + H+ + 8-methyl-3-oxo-decanoyl-ACP ⇌ NADP + 8-methyl-3-hydroxy-decanoyl-ACP  (cytosol)
   Genes: A3L23_RS05950 and A3L23_RS04940 and A3L23_RS02200 and A3L23_RS21295 and A3L23_RS07310 and A3L23_RS11730 and A3L23_RS15805 and A3L23_RS05080 and A3L23_RS21340 and A3L23_RS06805 and A3L23_RS07305 and A3L23_RS16710 and A3L23_RS00820 and A3L23_RS16730 and A3L23_RS07910 and A3L23_RS04645

102. 8-methyl-3-hydroxy-decanoyl-ACP hydro-lyase (rxn05369_c0), EC 4.2.1.0
   8-methyl-3-hydroxy-decanoyl-ACP → H2O + 8-methyl-trans-dec-2-enoyl-ACP  (cytosol)

103. 8-methyl-trans-dec-2-enoyl-ACP:NAD+ oxidoreductase (A-specific) (rxn05435_c0), EC 1.3.1.0
   NADH + H+ + 8-methyl-trans-dec-2-enoyl-ACP → NAD + 8-methyl-decanoyl-ACP  (cytosol)
   Genes: A3L23_RS21290

104. 8-methyl-decanoyl-ACP:malonyl-[acyl-carrier-protein] C-acyltransferase (decarboxylating) (rxn05371_c0), EC 2.3.1.0
   Malonyl-acyl-carrierprotein- + 8-methyl-decanoyl-ACP → CO2 + ACP + 10-methyl-3-oxo-dodecanoyl-ACP  (cytosol)
   Genes: A3L23_RS02060 and A3L23_RS09155 and A3L23_RS18910

105. 10-methyl-3-oxo-dodecanoyl-ACP:NADP+ oxidoreductase (rxn05372_c0), EC 1.1.1.0
   NADPH + H+ + 10-methyl-3-oxo-dodecanoyl-ACP ⇌ NADP + 10-methyl-3-hydroxy-dodecanoyl-ACP  (cytosol)
   Genes: A3L23_RS05950 and A3L23_RS04940 and A3L23_RS02200 and A3L23_RS21295 and A3L23_RS15805 and A3L23_RS11730 and A3L23_RS07310 and A3L23_RS05080 and A3L23_RS21340 and A3L23_RS06805 and A3L23_RS07305 and A3L23_RS16710 and A3L23_RS00820 and A3L23_RS16730 and A3L23_RS07910 and A3L23_RS04645

106. 10-methyl-3-hydroxy-dodecanoyl-ACP hydro-lyase (rxn05373_c0), EC 4.2.1.0
   10-methyl-3-hydroxy-dodecanoyl-ACP → H2O + 10-methyl-trans-dodec-2-enoyl-ACP  (cytosol)

107. 10-methyl-trans-dodec-2-enoyl-ACP:NADP+ oxidoreductase (A-specific) (rxn05374_c0), EC 1.3.1.0
   NADPH + H+ + 10-methyl-trans-dodec-2-enoyl-ACP → NADP + 10-methyl-dodecanoyl-ACP  (cytosol)
   Genes: A3L23_RS00795 and A3L23_RS14955

108. 10-methyl-dodecanoyl-ACP:malonyl-[acyl-carrier-protein] C-acyltransferase (decarboxylating) (rxn05375_c0), EC 2.3.1.0
   Malonyl-acyl-carrierprotein- + 10-methyl-dodecanoyl-ACP → CO2 + ACP + 12-methyl-3-oxo-tetra-decanoyl-ACP  (cytosol)
   Genes: A3L23_RS02060 and A3L23_RS09155 and A3L23_RS18910

109. 12-methyl-3-oxo-tetra-decanoyl-ACP:NADP+ oxidoreductase (rxn05376_c0), EC 1.1.1.0
   NADPH + H+ + 12-methyl-3-oxo-tetra-decanoyl-ACP ⇌ NADP + 12-methyl-3-hydroxy-tetra-decanoyl-ACP  (cytosol)
   Genes: A3L23_RS05950 and A3L23_RS04940 and A3L23_RS02200 and A3L23_RS21295 and A3L23_RS15805 and A3L23_RS11730 and A3L23_RS07310 and A3L23_RS05080 and A3L23_RS21340 and A3L23_RS06805 and A3L23_RS07305 and A3L23_RS16710 and A3L23_RS00820 and A3L23_RS16730 and A3L23_RS07910 and A3L23_RS04645

110. 12-methyl-3-hydroxy-tetra-decanoyl-ACP hydro-lyase (rxn05377_c0), EC 4.2.1.0
   12-methyl-3-hydroxy-tetra-decanoyl-ACP → H2O + 12-methyl-trans-tetra-dec-2-enoyl-ACP  (cytosol)

111. 12-methyl-trans-tetra-dec-2-enoyl-ACP:NAD+ oxidoreductase (A-specific) (rxn05437_c0), EC 1.3.1.0
   NADH + H+ + 12-methyl-trans-tetra-dec-2-enoyl-ACP → NAD + 12-methyl-tetra-decanoyl-ACP  (cytosol)
   Genes: A3L23_RS21290

112. 12-methyl-tetra-decanoyl-ACP:malonyl-[acyl-carrier-protein] C-acyltransferase (decarboxylating) (rxn05379_c0), EC 2.3.1.0
   Malonyl-acyl-carrierprotein- + 12-methyl-tetra-decanoyl-ACP → CO2 + ACP + 14-methyl-3-oxo-hexa-decanoyl-ACP  (cytosol)
   Genes: A3L23_RS02060 and A3L23_RS09155 and A3L23_RS18910

113. 14-methyl-3-oxo-hexa-decanoyl-ACP:NADP+ oxidoreductase (rxn05380_c0), EC 1.1.1.0
   NADPH + H+ + 14-methyl-3-oxo-hexa-decanoyl-ACP ⇌ NADP + 14-methyl-3-hydroxy-hexa-decanoyl-ACP  (cytosol)
   Genes: A3L23_RS05950 and A3L23_RS04940 and A3L23_RS02200 and A3L23_RS21295 and A3L23_RS15805 and A3L23_RS11730 and A3L23_RS07310 and A3L23_RS05080 and A3L23_RS21340 and A3L23_RS06805 and A3L23_RS07305 and A3L23_RS16710 and A3L23_RS00820 and A3L23_RS16730 and A3L23_RS07910 and A3L23_RS04645

114. 14-methyl-3-hydroxy-hexa-decanoyl-ACP hydro-lyase (rxn05381_c0), EC 4.2.1.0
   14-methyl-3-hydroxy-hexa-decanoyl-ACP → H2O + 14-methyl-trans-hexa-dec-2-enoyl-ACP  (cytosol)

115. 14-methyl-trans-hexa-dec-2-enoyl-ACP:NADP+ oxidoreductase (A-specific) (rxn05382_c0), EC 1.3.1.0
   NADPH + H+ + 14-methyl-trans-hexa-dec-2-enoyl-ACP → NADP + 14-methyl-hexa-decanoyl-ACP  (cytosol)
   Genes: A3L23_RS00795 and A3L23_RS14955

116. 14-methyl-trans-hexa-dec-2-enoyl-ACP:NAD+ oxidoreductase (A-specific) (rxn05438_c0), EC 1.3.1.0
   NADH + H+ + 14-methyl-trans-hexa-dec-2-enoyl-ACP → NAD + 14-methyl-hexa-decanoyl-ACP  (cytosol)
   Genes: A3L23_RS21290